One subsystem of KBase model GCF_000020505.1, a genome-scale metabolic model of Chlorobaculum parvum NCIB 8327: 39 reactions and 32 genes.
The model file names no subsystems; reactions are grouped by the subsystem or pathway that their identifiers have in BiGG, VMH, KEGG or MetaCyc, so a group may be only a fragment of its pathway.

1. Lead (Pb+2) ABC transporter
   H2O [cytosol] + ATP [cytosol] + Pb [cytosol] → ADP [cytosol] + Phosphate [cytosol] + H+ [cytosol] + Pb [extracellular space]
   Genes: CPAR_RS02595 and CPAR_RS10610 and CPAR_RS04345

2. oligopeptide-transporting ATPase, EC 3.6.3.23, 3.A.1.5.-
   H2O [cytosol] + ATP [cytosol] + L-alanylglycine [extracellular space] → ADP [cytosol] + Phosphate [cytosol] + H+ [cytosol] + L-alanylglycine [cytosol]
   Genes: CPAR_RS03350 or (CPAR_RS02835 and CPAR_RS03820)

3. Dipeptide transport via ABC system (ala-thr), EC 3.A.1.5.-
   H2O [cytosol] + ATP [cytosol] + ala-L-Thr-L [extracellular space] → ADP [cytosol] + Phosphate [cytosol] + H+ [cytosol] + ala-L-Thr-L [cytosol]
   Genes: CPAR_RS03350 or (CPAR_RS02835 and CPAR_RS03820)

4. Dipeptide transport via ABC system (ala-glu), EC 3.A.1.5.-
   H2O [cytosol] + ATP [cytosol] + ala-L-glu-L [extracellular space] → ADP [cytosol] + Phosphate [cytosol] + H+ [cytosol] + ala-L-glu-L [cytosol]
   Genes: CPAR_RS03350 or (CPAR_RS02835 and CPAR_RS03820)

5. salicin transport via PEP:Pyr PTS
   Phosphoenolpyruvate [cytosol] + Salicin [extracellular space] ⇌ Pyruvate [cytosol] + Salicin-6P [cytosol]
   Genes: CPAR_RS09270

6. oligopeptide-transporting ATPase, EC 3.6.3.23, 3.A.1.5.-
   H2O [cytosol] + ATP [cytosol] + Cys-Gly [extracellular space] → ADP [cytosol] + Phosphate [cytosol] + H+ [cytosol] + Cys-Gly [cytosol]
   Genes: CPAR_RS03350 or (CPAR_RS02835 and CPAR_RS03820)

7. Ammonia transport via diffusion
   NH3 [extracellular space] ⇌ NH3 [cytosol]
   Genes: CPAR_RS06205 and CPAR_RS00455

8. oligopeptide-transporting ATPase, EC 3.6.3.23, 3.A.1.5.-
   H2O [cytosol] + ATP [cytosol] + Gly-Met [extracellular space] → ADP [cytosol] + Phosphate [cytosol] + H+ [cytosol] + Gly-Met [cytosol]
   Genes: CPAR_RS03350 or (CPAR_RS02835 and CPAR_RS03820)

9. cytochrome oxidase bo3 (ubiquinol-8: 2.5 protons)
   0.5 O2 [cytosol] + 2.5 H+ [cytosol] + Ubiquinol-8 [cytosol] → H2O [cytosol] + 2.5 H+ [extracellular space] + Ubiquinone-8 [cytosol]
   Genes: CPAR_RS04490 or CPAR_RS04500 or CPAR_RS04505 or CPAR_RS04495 or (CPAR_RS08445 and CPAR_RS08450) or (CPAR_RS09735 and CPAR_RS10265) or (CPAR_RS08775 and CPAR_RS08780) or (CPAR_RS08460 and CPAR_RS08455)

10. oligopeptide-transporting ATPase, EC 3.6.3.23, 3.A.1.5.-
   H2O [cytosol] + ATP [cytosol] + ala-L-asp-L [extracellular space] → ADP [cytosol] + Phosphate [cytosol] + H+ [cytosol] + ala-L-asp-L [cytosol]
   Genes: CPAR_RS03350 or (CPAR_RS02835 and CPAR_RS03820)

11. Gly-Phe ABC transporters, EC 3.A.1.5.-
   H2O [cytosol] + ATP [cytosol] + Gly-Phe [extracellular space] → ADP [cytosol] + Phosphate [cytosol] + H+ [cytosol] + Gly-Phe [cytosol]
   Genes: CPAR_RS03350 or (CPAR_RS02835 and CPAR_RS03820)

12. Gly-Cys ABC transporters, EC 3.A.1.5.-
   H2O [cytosol] + ATP [cytosol] + Gly-Cys [extracellular space] → ADP [cytosol] + Phosphate [cytosol] + H+ [cytosol] + Gly-Cys [cytosol]
   Genes: CPAR_RS03350 or (CPAR_RS02835 and CPAR_RS03820)

13. oligopeptide-transporting ATPase, EC 3.6.3.23, 3.A.1.5.-
   H2O [cytosol] + ATP [cytosol] + Gly-Gln [extracellular space] → ADP [cytosol] + Phosphate [cytosol] + H+ [cytosol] + Gly-Gln [cytosol]
   Genes: CPAR_RS03350 or (CPAR_RS02835 and CPAR_RS03820)

14. ATP phosphohydrolase (vitamin B12-importing), EC 3.6.3.33
   H2O [cytosol] + ATP [cytosol] + Vitamin B12r [extracellular space] → ADP [cytosol] + Phosphate [cytosol] + H+ [cytosol] + Vitamin B12r [cytosol]
   Genes: CPAR_RS06035 and CPAR_RS05975 and CPAR_RS05970 and CPAR_RS06005

15. ZN2t4
   Zn2+ [cytosol] + H+ [extracellular space] + K+ [extracellular space] ⇌ Zn2+ [extracellular space] + H+ [cytosol] + K+ [cytosol]
   Genes: CPAR_RS08475

16. Gly-Try ABC transporters, EC 3.A.1.5.-
   H2O [cytosol] + ATP [cytosol] + Gly-Tyr [extracellular space] → ADP [cytosol] + Phosphate [cytosol] + H+ [cytosol] + Gly-Tyr [cytosol]
   Genes: CPAR_RS03350 or (CPAR_RS02835 and CPAR_RS03820)

17. Proton sodium antiport
   H+ [cytosol] + Na+ [extracellular space] ⇌ H+ [extracellular space] + Na+ [cytosol]
   Genes: CPAR_RS08605

18. cobalt transport in/out via permease (no H+)
   Co2+ [cytosol] ⇌ Co2+ [extracellular space]
   Genes: CPAR_RS00875

19. chlorideion transport out via diffusion
   Cl- [cytosol] ⇌ Cl- [extracellular space]
   Genes: CPAR_RS03965

20. oligopeptide-transporting ATPase, EC 3.6.3.23, 3.A.1.5.-
   H2O [cytosol] + ATP [cytosol] + Ala-Leu [extracellular space] → ADP [cytosol] + Phosphate [cytosol] + H+ [cytosol] + Ala-Leu [cytosol]
   Genes: CPAR_RS03350 or (CPAR_RS02835 and CPAR_RS03820)

21. cadminum transport out via antiport
   H+ [extracellular space] + K+ [extracellular space] + Cd2+ [cytosol] ⇌ H+ [cytosol] + K+ [cytosol] + Cd2+ [extracellular space]
   Genes: CPAR_RS08475

22. oligopeptide-transporting ATPase, EC 3.6.3.23
   H2O [cytosol] + ATP [cytosol] + gly-asp-L [extracellular space] → ADP [cytosol] + Phosphate [cytosol] + H+ [cytosol] + gly-asp-L [cytosol]
   Genes: CPAR_RS03350 or (CPAR_RS02835 and CPAR_RS03820)

23. Hypoxanthine ion-coupled transport
   H+ [extracellular space] + HYXN [extracellular space] ⇌ H+ [cytosol] + HYXN [cytosol]
   Genes: CPAR_RS08020

24. Dipeptide transport via ABC system (gly-pro-L), EC 3.A.1.5.-
   H2O [cytosol] + ATP [cytosol] + gly-pro-L [extracellular space] → ADP [cytosol] + Phosphate [cytosol] + H+ [cytosol] + gly-pro-L [cytosol]
   Genes: CPAR_RS03350 or (CPAR_RS02835 and CPAR_RS03820)

25. sulfate transport in via proton symport, EC 2.A.53.-.-
   Sulfate [extracellular space] + H+ [extracellular space] ⇌ Sulfate [cytosol] + H+ [cytosol]
   Genes: CPAR_RS03480 and CPAR_RS07215

26. Gly-Leu ABC transporters, EC 3.A.1.5.-
   H2O [cytosol] + ATP [cytosol] + Gly-Leu [extracellular space] → ADP [cytosol] + Phosphate [cytosol] + H+ [cytosol] + Gly-Leu [cytosol]
   Genes: CPAR_RS03350 or (CPAR_RS02835 and CPAR_RS03820)

27. O2 transport via diffusion
   O2 [extracellular space] ⇌ O2 [cytosol]

28. Vitamin ABC transport
   H2O [cytosol] + ATP [cytosol] + Vitamin B12 [extracellular space] → ADP [cytosol] + Phosphate [cytosol] + H+ [cytosol] + Vitamin B12 [cytosol]
   Genes: CPAR_RS06035 and CPAR_RS05975 and CPAR_RS05970 and CPAR_RS06005

29. Dipeptide transport via ABC system (gly-glu)
   H2O [cytosol] + ATP [cytosol] + gly-glu-L [extracellular space] → ADP [cytosol] + Phosphate [cytosol] + H+ [cytosol] + gly-glu-L [cytosol]
   Genes: CPAR_RS03350 or (CPAR_RS02835 and CPAR_RS03820)

30. oligopeptide-transporting ATPase, EC 3.6.3.23, 3.A.1.5.-
   H2O [cytosol] + ATP [cytosol] + Ala-Gln [extracellular space] → ADP [cytosol] + Phosphate [cytosol] + H+ [cytosol] + Ala-Gln [cytosol]
   Genes: CPAR_RS03350 or (CPAR_RS02835 and CPAR_RS03820)

31. Dipeptide transport via ABC system (met-ala), EC 3.A.1.5.-
   H2O [cytosol] + ATP [cytosol] + met-L-ala-L [extracellular space] → ADP [cytosol] + Phosphate [cytosol] + H+ [cytosol] + met-L-ala-L [cytosol]
   Genes: CPAR_RS03350 or (CPAR_RS02835 and CPAR_RS03820)

32. Dipeptide transport via ABC system (gly-asn), EC 3.A.1.5.-
   H2O [cytosol] + ATP [cytosol] + gly-asn-L [extracellular space] → ADP [cytosol] + Phosphate [cytosol] + H+ [cytosol] + gly-asn-L [cytosol]
   Genes: CPAR_RS03350 or (CPAR_RS02835 and CPAR_RS03820)

33. oligopeptide-transporting ATPase, EC 3.6.3.23, 3.A.1.5.-
   H2O [cytosol] + ATP [cytosol] + Ala-His [extracellular space] → ADP [cytosol] + Phosphate [cytosol] + H+ [cytosol] + Ala-His [cytosol]
   Genes: CPAR_RS03350 or (CPAR_RS02835 and CPAR_RS03820)

34. CO2 transporter via diffusion
   CO2 [extracellular space] ⇌ CO2 [cytosol]

35. transport of 4-hydroxybenzyl alcohol [extraorganism-cytosol](passive)
   4-Hydroxy-benzylalcohol [cytosol] → 4-Hydroxy-benzylalcohol [extracellular space]

36. Copper transport via ABC system
   H2O [cytosol] + ATP [cytosol] + Cu2+ [extracellular space] → ADP [cytosol] + Phosphate [cytosol] + Cu2+ [cytosol] + H+ [cytosol]
   Genes: CPAR_RS02595 and CPAR_RS10610 and CPAR_RS04345

37. Copper-transporting ATPase, EC 3.6.3.-, 3.6.3.4, 3.A.3.-.-
   H2O [cytosol] + ATP [cytosol] + Cu2+ [cytosol] → ADP [cytosol] + Phosphate [cytosol] + Cu2+ [extracellular space] + H+ [cytosol]
   Genes: CPAR_RS02595 and CPAR_RS10610 and CPAR_RS04345

38. Mg2+-importing ATPase, EC 3.6.3.2, 7.2.2.m
   H2O [cytosol] + ATP [cytosol] + Mg [extracellular space] → ADP [cytosol] + Phosphate [cytosol] + H+ [cytosol] + Mg [cytosol]

39. magnesium transport in/out via permease (no H+), EC 1.A.35.-.-
   Mg [cytosol] ⇌ Mg [extracellular space]
   Genes: CPAR_RS00875

Genes: CPAR_RS02595, CPAR_RS10610, CPAR_RS04345, CPAR_RS03350, CPAR_RS02835, CPAR_RS03820, CPAR_RS09270, CPAR_RS06205, CPAR_RS00455, CPAR_RS04490, CPAR_RS04500, CPAR_RS04505, CPAR_RS04495, CPAR_RS08445, CPAR_RS08450, CPAR_RS09735, CPAR_RS10265, CPAR_RS08775, CPAR_RS08780, CPAR_RS08460, CPAR_RS08455, CPAR_RS06035, CPAR_RS05975, CPAR_RS05970, CPAR_RS06005, CPAR_RS08475, CPAR_RS08605, CPAR_RS00875, CPAR_RS03965, CPAR_RS08020, CPAR_RS03480, CPAR_RS07215

Subsystem: Transport